Caffeine metabolism in Arthrobacter chlorophenolicus (strain A6 / ATCC 700700 / DSM 12829 / JCM 12360)
Subsystem of Path2Models BMID000000141530, a genome-scale metabolic model of Arthrobacter chlorophenolicus (strain A6 / ATCC 700700 / DSM 12829 / JCM 12360). It holds 1 reaction and 1 gene.
The model assigns no subsystems; reactions are grouped by the KEGG pathway of their KEGG reaction, so a group may be only a fragment of its pathway. Arrows are two-way because the pipeline did not curate directions.

1. R07981 (MNXR60597_i), EC 1.7.3.3
   2 H2O + 1,3,7-trimethyluric acid + dioxygen ⇌ CO(2) + hydrogen peroxide + 3,6,8-Trimethylallantoin  (intracellular)
   Genes: Achl_3208